new_model_add_4 (marichards/methanococcus): Thiamine metabolism
Organism: an organism or community that the file does not name
6 reactions and 4 genes.
The model file names no subsystems; reactions are grouped by the subsystem or pathway that their identifiers have in BiGG, VMH, KEGG or MetaCyc, so a group may be only a fragment of its pathway.

reaction | equation | compartment | EC | gene rule | PMID
ATP:4-amino-5-hydroxymethyl-2-methylpyrimidine 5-phosphotransferase | ATP + Toxopyrimidine <-> ADP + 4-Amino-5-phosphomethyl-2-methylpyrimidine | cytosol | 2.7.1.49 | fig|267377.1.peg.1639 | -
ATP:4-amino-2-methyl-5-phosphomethylpyrimidine phosphotransferase | ATP + 4-Amino-5-phosphomethyl-2-methylpyrimidine <-> ADP + 4-Amino-2-methyl-5-diphosphomethylpyrimidine | cytosol | 2.7.4.7 | fig|267377.1.peg.1639 | -
2-Methyl-4-amino-5-hydroxymethylpyrimidine-diphosphate:4-methyl-5- | H + 4-Amino-2-methyl-5-diphosphomethylpyrimidine + 4-Methyl-5-2-phosphoethyl-thiazole <-> PPi + Thiamine_phosphate | cytosol | 2.5.1.3 | fig|267377.1.peg.1139 | -
ATP:thiamin-phosphate phosphotransferase | ATP + Thiamine_phosphate <-> ADP + TPP | cytosol | 2.7.4.16 | fig|267377.1.peg.1124 | -
ATP:4-methyl-5-(2-hydroxyethyl)-thiazole 2-phosphotransferase | ATP + 4-Methyl-5-2-hydroxyethyl-thiazole <-> ADP + 4-Methyl-5-2-phosphoethyl-thiazole | cytosol | 2.7.1.50 | fig|267377.1.peg.1138 | -
ATP:thiamine phosphotransferase | ATP + Thiamin -> ADP + Thiamine_phosphate | cytosol | 2.7.1.89 | unknown gene | -